One subsystem of filtered-Reactions.tbl (DriesClose/Validation-PaRMMoSaHN), a genome-scale metabolic model of an organism or community that the file does not name: 3 reactions and 3 genes.

- Acetyl-CoA + carboxybiotin → Malonyl-CoA + BIOT in the cytosol. Acetyl-CoA carbon-dioxide ligase (EC 2.1.3.15), encoded by OCPOBL_03350.
- ATP + H2CO3 + Holo-[carboxylase] → H+ + ADP + Phosphate + Carboxybiotin-carboxyl-carrier protein in the cytosol. biotin-carboxyl-carrier-protein:carbon-dioxide ligase (ADP-forming) (EC 6.3.4.14), encoded by OCPOBL_02505 or OCPOBL_03345.
- Acetyl-CoA + Carboxybiotin-carboxyl-carrier protein → Malonyl-CoA + Holo-[carboxylase] in the cytosol. Acetyl-CoA:carbon-dioxide ligase (ADP-forming) (EC 2.1.3.15), encoded by OCPOBL_03350.

Genes: OCPOBL_03350, OCPOBL_02505, OCPOBL_03345

Subsystem: glyoxylate assimilation